SRR9274784.asm1 (Gibbons-Lab/2021_microbiome_course_data): PHAs Metabolism
Organism: an organism or community that the file does not name
73 reactions and 1 gene.
The model file names no subsystems; reactions are grouped by the subsystem or pathway that their identifiers have in BiGG, VMH, KEGG or MetaCyc, so a group may be only a fragment of its pathway.

1. 3R  3 Hydroxyacyl CoANADP oxidoreductase
   3 oxo 4Z decenoyl CoA + H+ + NADPH ⇌ 3 Hydroxy 4Z decenoyl CoA + NADP+  (cytosol)

2. 3 hydroxyacyl Coa dehydratase   R  3 hydroxy  4Z  decenyl CoA
   3 Hydroxy 4Z decenoyl CoA ⇌ 2 trans 4 cis decadienoyl CoA + H2O  (cytosol)

3. R hydroxy phenyl acyl CoA thioesterase  C101
   3 Hydroxy 4Z decenoyl CoA + H2O → 3 Hydroxy 4Z decenic acid + CoA + H+  (cytosol)
   Genes: k141_264_82

4. R 3 Hydroxyacid Acyl CoA Synthetase  C101
   3 Hydroxy 4Z decenic acid + ATP + CoA → 3 Hydroxy 4Z decenoyl CoA + AMP + Diphosphate  (cytosol)

5. R  Hydroxyacyl CoANADP oxidoreductase
   3 oxo 5Z tetradecenyl CoA + H+ + NADPH ⇌ 3 hydroxy 5Z tetradecenyl CoA + NADP+  (cytosol)

6. 3 hydroxyacyl Coa dehydratase   3R  3 hydroxy  5Z  tetradecenyl CoA
   3 hydroxy 5Z tetradecenyl CoA ⇌ H2O + Trans cis tetradeca 2 5 dienoyl CoA  (cytosol)

7. R hydroxy acyl CoA thioesterase  C141
   3 hydroxy 5Z tetradecenyl CoA + H2O → 3 hydroxy 5Z tetradecenic acid + CoA + H+  (cytosol)
   Genes: k141_264_82

8. R 3 Hydroxyacid Acyl CoA Synthetase  C141
   3 hydroxy 5Z tetradecenic acid + ATP + CoA → 3 hydroxy 5Z tetradecenyl CoA + AMP + Diphosphate  (cytosol)

9. 3R  3 Hydroxyacyl CoANADP oxidoreductase
   3 oxoheptanoyl CoA + H+ + NADPH ⇌ 3 Hydroxyheptanoyl CoA + NADP+  (cytosol)

10. 3 hydroxyacyl Coa dehydratase   3R  3 hydroxyheptanoyl CoA
   3 Hydroxyheptanoyl CoA ⇌ H2O + Hep 2 enoyl CoA  (cytosol)

11. R hydroxy acyl CoA thioesterase  C70
   3 Hydroxyheptanoyl CoA + H2O → 3 hydroxyheptanoic acid + CoA + H+  (cytosol)
   Genes: k141_264_82

12. R 3 Hydroxyacid Acyl CoA Synthetase  C70
   3 hydroxyheptanoic acid + ATP + CoA → 3 Hydroxyheptanoyl CoA + AMP + Diphosphate  (cytosol)

13. 3R  3 Hydroxyacyl CoANADP oxidoreductase
   3 Oxononanoyl CoA + H+ + NADPH ⇌ 3 Hydroxynonanoyl CoA + NADP+  (cytosol)

14. 3 hydroxyacyl Coa dehydratase   3R  3 hydroxynonanoyl CoA
   3 Hydroxynonanoyl CoA ⇌ H2O + Nona 2 enoyl CoA  (cytosol)

15. R hydroxy acyl CoA thioesterase  C90
   3 Hydroxynonanoyl CoA + H2O → 3 hydroxynonanoic acid + CoA + H+  (cytosol)
   Genes: k141_264_82

16. R 3 Hydroxyacid Acyl CoA Synthetase  C90
   3 hydroxynonanoic acid + ATP + CoA → 3 Hydroxynonanoyl CoA + AMP + Diphosphate  (cytosol)

17. R  Hydroxyacyl CoANADP oxidoreductase
   3 Oxophenyldecanoyl CoA + H+ + NADPH ⇌ 3 Hydroxyphenyldecanoyl CoA + NADP+  (cytosol)

18. 3 hydroxyacyl Coa dehydratase   3R  3 hydroxyphenyldecanoyl CoA
   3 Hydroxyphenyldecanoyl CoA ⇌ H2O + Phenyl deca 2 enoyl CoA  (cytosol)

19. R hydroxy phenyl acyl CoA thioesterase  Phenyl C100
   3 Hydroxyphenyldecanoyl CoA + H2O → 3 Hydroxy 10 phenyldecanoic acid + CoA + H+  (cytosol)
   Genes: k141_264_82

20. R 3 Hydroxyacid Acyl CoA Synthetase  Phenyl C100
   3 Hydroxy 10 phenyldecanoic acid + ATP + CoA → 3 Hydroxyphenyldecanoyl CoA + AMP + Diphosphate  (cytosol)

21. R  Hydroxyacyl CoANADP oxidoreductase
   3 Oxophenylbutanoyl CoA + H+ + NADPH ⇌ 3 Hydroxyphenylbutanoyl CoA + NADP+  (cytosol)

22. 3 hydroxyacyl Coa dehydratase   3R  3 hydroxyphenylbutanoyl CoA
   3 Hydroxyphenylbutanoyl CoA ⇌ H2O + 4 Phenyl but 2 enoyl CoA  (cytosol)

23. R hydroxy phenyl acyl CoA thioesterase  Phenyl C40
   3 Hydroxyphenylbutanoyl CoA + H2O → 3 Hydroxyphenylbutanoic acid + CoA + H+  (cytosol)
   Genes: k141_264_82

24. R 3 Hydroxyacid Acyl CoA Synthetase  Phenyl C40
   3 Hydroxyphenylbutanoic acid + ATP + CoA → 3 Hydroxyphenylbutanoyl CoA + AMP + Diphosphate  (cytosol)

25. R  Hydroxyacyl CoANADP oxidoreductase
   3 Oxophenylpentanoyl CoA + H+ + NADPH ⇌ 3 Hydroxyphenylpentanoyl CoA + NADP+  (cytosol)

26. 3 hydroxyacyl Coa dehydratase   3R  3 hydroxyphenylpentanoyl CoA
   3 Hydroxyphenylpentanoyl CoA ⇌ H2O + Phenyl pent 2 enoyl CoA  (cytosol)

27. R hydroxy phenyl acyl CoA thioesterase  Phenyl C50
   3 Hydroxyphenylpentanoyl CoA + H2O → 3 Hydroxy 5 phenylpentanoic acic + CoA + H+  (cytosol)
   Genes: k141_264_82

28. R 3 Hydroxyacid Acyl CoA Synthetase  Phenyl C50
   3 Hydroxy 5 phenylpentanoic acic + ATP + CoA → 3 Hydroxyphenylpentanoyl CoA + AMP + Diphosphate  (cytosol)

29. R  Hydroxyacyl CoANADP oxidoreductase
   3 Oxophenylhexanoyl CoA + H+ + NADPH ⇌ 3 Hydroxyphenylhexanoyl CoA + NADP+  (cytosol)

30. 3 hydroxyacyl Coa dehydratase   3R  3 hydroxyphenylhexanoyl CoA
   3 Hydroxyphenylhexanoyl CoA ⇌ H2O + Phenyl hexa 2 enoyl CoA  (cytosol)

31. R hydroxy phenyl acyl CoA thioesterase  Phenyl C60
   3 Hydroxyphenylhexanoyl CoA + H2O → 3 Hydroxy 6 phenylhexanoic acid + CoA + H+  (cytosol)
   Genes: k141_264_82

32. R 3 Hydroxyacid Acyl CoA Synthetase  Phenyl C60
   3 Hydroxy 6 phenylhexanoic acid + ATP + CoA → 3 Hydroxyphenylhexanoyl CoA + AMP + Diphosphate  (cytosol)

33. R  Hydroxyacyl CoANADP oxidoreductase
   3 Oxophenylheptanoyl CoA + H+ + NADPH ⇌ 3 Hydroxyphenylheptanoyl CoA + NADP+  (cytosol)

34. 3 hydroxyacyl Coa dehydratase   3R  3 hydroxyphenylheptanoyl CoA
   3 Hydroxyphenylheptanoyl CoA ⇌ H2O + Phenyl hepta 2 enoyl CoA  (cytosol)

35. R hydroxy phenyl acyl CoA thioesterase  Phenyl C70
   3 Hydroxyphenylheptanoyl CoA + H2O → 3 Hydroxy 7 phenylheptanoic acid + CoA + H+  (cytosol)
   Genes: k141_264_82

36. R 3 Hydroxyacid Acyl CoA Synthetase  Phenyl C70
   3 Hydroxy 7 phenylheptanoic acid + ATP + CoA → 3 Hydroxyphenylheptanoyl CoA + AMP + Diphosphate  (cytosol)

37. R  Hydroxyacyl CoANADP oxidoreductase
   3 Oxophenyloctanoyl CoA + H+ + NADPH ⇌ 3 Hydroxyphenyloctanoyl CoA + NADP+  (cytosol)

38. 3 hydroxyacyl Coa dehydratase   3R  3 hydroxyphenyloctanoyl CoA
   3 Hydroxyphenyloctanoyl CoA ⇌ H2O + Phenyl octa 2 enoyl CoA  (cytosol)

39. R hydroxy phenyl acyl CoA thioesterase  Phenyl C80
   3 Hydroxyphenyloctanoyl CoA + H2O → 3 Hydroxy 8 phenyloctanoic acid + CoA + H+  (cytosol)
   Genes: k141_264_82

40. R 3 Hydroxyacid Acyl CoA Synthetase  Phenyl C80
   3 Hydroxy 8 phenyloctanoic acid + ATP + CoA → 3 Hydroxyphenyloctanoyl CoA + AMP + Diphosphate  (cytosol)

41. R  Hydroxyacyl CoANADP oxidoreductase
   3 Oxophenylnonanoyl CoA + H+ + NADPH ⇌ 3 Hydroxyphenylnonanoyl CoA + NADP+  (cytosol)

42. 3 hydroxyacyl Coa dehydratase   3R  3 hydroxyphenylnonanoyl CoA
   3 Hydroxyphenylnonanoyl CoA ⇌ H2O + Phenyl nona 2 enoyl CoA  (cytosol)

43. R hydroxy phenyl acyl CoA thioesterase  Phenyl C90
   3 Hydroxyphenylnonanoyl CoA + H2O → 3 Hydroxy 9 phenylnonanoic acid + CoA + H+  (cytosol)
   Genes: k141_264_82

44. R 3 Hydroxyacid Acyl CoA Synthetase  Phenyl C90
   3 Hydroxy 9 phenylnonanoic acid + ATP + CoA → 3 Hydroxyphenylnonanoyl CoA + AMP + Diphosphate  (cytosol)

45. R  Hydroxyacyl CoANADP oxidoreductase
   3 Oxo 6 acetylthiohexanoyl CoA + H+ + NADPH ⇌ 3 Hydroxy 6 acetylthiohexanoyl CoA + NADP+  (cytosol)

46. 3 hydroxyacyl Coa dehydratase   3R  3 hydroxy 6 acetylthiohexanoyl CoA
   3 Hydroxy 6 acetylthiohexanoyl CoA ⇌ 6 acetylthiohex 2 enoyl CoA + H2O  (cytosol)

47. R hydroxy acetylthio acyl CoA thioesterase  Acetylthio C60
   3 Hydroxy 6 acetylthiohexanoyl CoA + H2O → 3 Hydroxy 6acetylthiohexanoic acid + CoA + H+  (cytosol)
   Genes: k141_264_82

48. R 3 Hydroxyacid Acyl CoA Synthetase  Acetylthio C60
   3 Hydroxy 6acetylthiohexanoic acid + ATP + CoA → 3 Hydroxy 6 acetylthiohexanoyl CoA + AMP + Diphosphate  (cytosol)

49. R 3 Hydroxyacid Acyl CoA Synthetase  C100
   3 hydroxydecanoic acid + ATP + CoA → (R)-Hydroxydecanoyl-CoA + AMP + Diphosphate  (cytosol)

50. R hydroxy acyl CoA thioesterase  C100
   (R)-Hydroxydecanoyl-CoA + H2O → 3 hydroxydecanoic acid + CoA + H+  (cytosol)
   Genes: k141_264_82

51. R 3 Hydroxyacid Acyl CoA Synthetase  C120
   3 Hydroxydodecanoic acid + ATP + CoA → (R)-3-Hydroxydodecanoyl-CoA + AMP + Diphosphate  (cytosol)

52. R hydroxy acyl CoA thioesterase  C120
   (R)-3-Hydroxydodecanoyl-CoA + H2O → 3 Hydroxydodecanoic acid + CoA + H+  (cytosol)
   Genes: k141_264_82

53. R 3 Hydroxyacid Acyl CoA Synthetase  C121
   3 Hydroxydodecanoic 5 en acid + ATP + CoA → (R)-Hydroxydodecanoyl-5-en-CoA + AMP + Diphosphate  (cytosol)

54. R hydroxy acyl CoA thioesterase  C121
   (R)-Hydroxydodecanoyl-5-en-CoA + H2O → 3 Hydroxydodecanoic 5 en acid + CoA + H+  (cytosol)
   Genes: k141_264_82

55. R 3 Hydroxyacid Acyl CoA Synthetase  C121d6
   3 Hydroxydodecanoic 6 en acid + ATP + CoA → 3 hydroxy 6Z dodedecenyl CoA + AMP + Diphosphate  (cytosol)

56. R hydroxy acyl CoA thioesterase  C121d6
   3 hydroxy 6Z dodedecenyl CoA + H2O → 3 Hydroxydodecanoic 6 en acid + CoA + H+  (cytosol)
   Genes: k141_264_82

57. R 3 Hydroxyacid Acyl CoA Synthetase  C140
   3 Hydroxytetradecanoic acid + ATP + CoA → (R)-3-hydroxytetradecanoyl-coa + AMP + Diphosphate  (cytosol)

58. R hydroxy acyl CoA thioesterase  C140
   (R)-3-hydroxytetradecanoyl-coa + H2O → 3 Hydroxytetradecanoic acid + CoA + H+  (cytosol)
   Genes: k141_264_82

59. R 3 Hydroxyacid Acyl CoA Synthetase  C141
   3 hydroxy cis myristol 7 en + ATP + CoA → (R)-3-hydroxy-cis-myristol-7-eoyl-CoA + AMP + Diphosphate  (cytosol)

60. R hydroxy acyl CoA thioesterase  C141
   (R)-3-hydroxy-cis-myristol-7-eoyl-CoA + H2O → 3 hydroxy cis myristol 7 en + CoA + H+  (cytosol)
   Genes: k141_264_82

61. R 3 Hydroxyacid Acyl CoA Synthetase  C142
   3 hydroxy 5Z 8Z tetradecedienic acid + ATP + CoA → 3 hydroxy 5Z 8Z tetradecedienyl CoA + AMP + Diphosphate  (cytosol)

62. 3 hydroxyacyl Coa dehydratase   3R  3 hydroxy 5Z 8Z  tetradecedienyl CoA
   3 hydroxy 5Z 8Z tetradecedienyl CoA ⇌ H2O + Trans cis cis tetradec 2 5 8 trienoyl CoA  (cytosol)

63. R hydroxy acyl CoA thioesterase  C142
   3 hydroxy 5Z 8Z tetradecedienyl CoA + H2O → 3 hydroxy 5Z 8Z tetradecedienic acid + CoA + H+  (cytosol)
   Genes: k141_264_82

64. R 3 Hydroxyacid Acyl CoA Synthetase  C160
   3 Hydroxyhexadecanoic acid + ATP + CoA → 3 Hydroxyhexadecanoyl CoA + AMP + Diphosphate  (cytosol)

65. R hydroxy acyl CoA thioesterase  C160
   3 Hydroxyhexadecanoyl CoA + H2O → 3 Hydroxyhexadecanoic acid + CoA + H+  (cytosol)
   Genes: k141_264_82

66. R 3 Hydroxyacid Acyl CoA Synthetase  C50
   3 Hydroxypentanoic acid + ATP + CoA → 3 Hydroxpypentoyl CoA + AMP + Diphosphate  (cytosol)

67. R hydroxy acyl CoA thioesterase  C50
   3 Hydroxpypentoyl CoA + H2O → 3 Hydroxypentanoic acid + CoA + H+  (cytosol)
   Genes: k141_264_82

68. R 3 Hydroxyacid Acyl CoA Synthetase  C60
   3 hydroxyhexanoic acid + ATP + CoA → (R)-Hydroxyhexanoyl-CoA + AMP + Diphosphate  (cytosol)

69. R hydroxy acyl CoA thioesterase  C60
   (R)-Hydroxyhexanoyl-CoA + H2O → 3 hydroxyhexanoic acid + CoA + H+  (cytosol)
   Genes: k141_264_82

70. R 3 Hydroxyacid Acyl CoA Synthetase  C80
   3 hydroxyoctanoic acid + ATP + CoA → (R)-Hydroxyoctanoyl-CoA + AMP + Diphosphate  (cytosol)

71. R hydroxy acyl CoA thioesterase  C80
   (R)-Hydroxyoctanoyl-CoA + H2O → 3 hydroxyoctanoic acid + CoA + H+  (cytosol)
   Genes: k141_264_82

72. R 3 Hydroxyacid Acyl CoA Synthetase  Acetylthio C40
   3 Hydroxy 4 acetylthiobutanoic acid + ATP + CoA → 3 Hydroxy 4 acetylthiobutanyl CoA + AMP + Diphosphate  (cytosol)

73. R hydroxy acetylthio acyl CoA thioesterase  Acetylthio C40
   3 Hydroxy 4 acetylthiobutanyl CoA + H2O → 3 Hydroxy 4 acetylthiobutanoic acid + CoA + H+  (cytosol)
   Genes: k141_264_82